Reductive carboxylate cycle (CO2 fixation) in an organism or community that the file does not name
Subsystem of Kiwi (AsaLap/PlantGEMs), a genome-scale metabolic model of an organism or community that the file does not name. It holds 9 reactions and 37 genes.

1. isocitrate dehydrogenase [NADP+], putative mitochondrial (R00267_m), EC 1.1.1.42
   Isocitrate + NADP+ <-> NADPH + 2-Oxoglutarate_m + CO2_m + H+_m  (mitochondrion)
   Genes: PSS00276 or PSS30079 or PSS36628 or PSS21441 or PSS35234 or PSS35234 or PSS00276 or PSS30079 or PSS21441 or PSS36628

2. malate dehydrogenase [NAD], mitochondrial (R00342_m), EC 1.1.1.37
   (S)-Malate_m + NAD+ <-> Oxaloacetate_m + NADH + H+_m  (mitochondrion)
   Genes: PSS33763 or PSR92869 or PSR97964 or PSS35946 or PSS05852 or PSR96395 or PSR95713 or PSS29242 or PSR87879 or PSS30654 or PSR96644 or PSS07914 or PSS29242 or PSS30654 or PSR87879 or PSS05852 or PSS07914 or PSR96395 or PSR96644 or PSR95713 or PSS05852 or PSR96395 or PSR95713 or PSS29242 or PSR87879 or PSS30654 or PSR96644 or PSS07914 or PSS29242 or PSR87879 or PSS05852 or PSS30654 or PSR96395 or PSR95713 or PSS29242 or PSS30654 or PSR87879 or PSS02756 or PSR96644 or PSS07914 or PSS05852 or PSR96395 or PSR95713 or PSR92869 or PSR97964 or PSS33763 or PSS35946 or PSS35946 or PSR97964 or PSS33763 or PSR92869

3. malate dehydrogenase, cytosolic, putative (R00342_c), EC 1.1.1.37
   (S)-Malate_c + NAD+ <-> Oxaloacetate_c + NADH + H+_c  (cytosol)
   Genes: PSS33763 or PSR92869 or PSR97964 or PSS35946 or PSS05852 or PSR96395 or PSR95713 or PSS29242 or PSR87879 or PSS30654 or PSR96644 or PSS07914 or PSS29242 or PSS30654 or PSR87879 or PSS05852 or PSS07914 or PSR96395 or PSR96644 or PSR95713 or PSS05852 or PSR96395 or PSR95713 or PSS29242 or PSR87879 or PSS30654 or PSR96644 or PSS07914 or PSS29242 or PSR87879 or PSS05852 or PSS30654 or PSR96395 or PSR95713 or PSS29242 or PSS30654 or PSR87879 or PSS02756 or PSR96644 or PSS07914 or PSS05852 or PSR96395 or PSR95713 or PSR92869 or PSR97964 or PSS33763 or PSS35946 or PSS35946 or PSR97964 or PSS33763 or PSR92869

4. phosphoenolpyruvate carboxylase, putative / PEP carboxylase, putative (PPC1) (R00345_c), EC 4.1.1.31
   Orthophosphate_c + Oxaloacetate_c <-> H2O_c + Phosphoenolpyruvate_c + CO2_c  (cytosol)
   Genes: PSS15992 or PSS05866 or PSR96449 or PSR96403 or PSR91219 or PSS15992 or PSS05866 or PSR96449 or PSR96403 or PSS15992 or PSS05866 or PSR96449 or PSR96403

5. malate dehydrogenase, glyoxysomal, putative (R00342_x), EC 1.1.1.37
   (S)-Malate_x + NAD+_x <-> Oxaloacetate_x + NADH_x + H+_x  (compartment x)
   Genes: PSS33763 or PSR92869 or PSR97964 or PSS35946 or PSS05852 or PSR96395 or PSR95713 or PSS29242 or PSR87879 or PSS30654 or PSR96644 or PSS07914 or PSS29242 or PSS30654 or PSR87879 or PSS05852 or PSS07914 or PSR96395 or PSR96644 or PSR95713 or PSS05852 or PSR96395 or PSR95713 or PSS29242 or PSR87879 or PSS30654 or PSR96644 or PSS07914 or PSS29242 or PSR87879 or PSS05852 or PSS30654 or PSR96395 or PSR95713 or PSS29242 or PSS30654 or PSR87879 or PSS02756 or PSR96644 or PSS07914 or PSS05852 or PSR96395 or PSR95713 or PSR92869 or PSR97964 or PSS33763 or PSS35946 or PSS35946 or PSR97964 or PSS33763 or PSR92869

6. malate dehydrogenase [NAD], chloroplast (MDH) (R00342_p), EC 1.1.1.37
   (S)-Malate_p + NAD+ <-> Oxaloacetate_p + NADH + H+_p  (compartment p)
   Genes: PSS33763 or PSR92869 or PSR97964 or PSS35946 or PSS05852 or PSR96395 or PSR95713 or PSS29242 or PSR87879 or PSS30654 or PSR96644 or PSS07914 or PSS29242 or PSS30654 or PSR87879 or PSS05852 or PSS07914 or PSR96395 or PSR96644 or PSR95713 or PSS05852 or PSR96395 or PSR95713 or PSS29242 or PSR87879 or PSS30654 or PSR96644 or PSS07914 or PSS29242 or PSR87879 or PSS05852 or PSS30654 or PSR96395 or PSR95713 or PSS29242 or PSS30654 or PSR87879 or PSS02756 or PSR96644 or PSS07914 or PSS05852 or PSR96395 or PSR95713 or PSR92869 or PSR97964 or PSS33763 or PSS35946 or PSS35946 or PSR97964 or PSS33763 or PSR92869

7. ATP-citrate synthase, putative / ATP-citrate (pro-S-)-lyase, putative / citrate cleavage enzyme, putative (R00352_c), EC 2.3.3.8
   ATP_c + Citrate_c + CoA_c -> ADP_c + Orthophosphate_c + Acetyl-CoA + Oxaloacetate_c  (cytosol)
   Genes: PSS03105 or PSR85190 or PSR84834 or PSS13600 or PSS28502 or PSS26877 or PSR84834 or PSS13600 or PSS28502 or PSS26877 or PSS03105 or PSR85190 or PSR84834 or PSS13600 or PSS28502 or PSS26877 or PSS03105 or PSR85190 or PSR85079 or PSR97900 or PSS01537 or PSS01537 or PSR85079 or PSR97900

8. fumarate hydratase, putative / fumarase, putative (R01082_m), EC 4.2.1.2
   (S)-Malate_m <-> Fumarate + H2O_m  (mitochondrion)
   Genes: PSR89531

9. aconitate hydratase, cytoplasmic, putative / citrate hydro-lyase/aconitase, putative (R01900_x), EC 4.2.1.3
   cis-Aconitate + H2O_x <-> Isocitrate_x  (compartment x)
   Genes: PSS16151 or PSR96279 or PSR95602 or PSS14418 or PSS16151 or PSR95602 or PSR96279 or PSS14418 or PSR95602 or PSR96279 or PSS16151 or PSS14418